One subsystem of Path2Models BMID000000142497, a genome-scale metabolic model of Candidatus Portiera aleyrodidarum BT-QVLC: 1 reaction and 1 gene.
The model assigns no subsystems; reactions are grouped by the KEGG pathway of their KEGG reaction, so a group may be only a fragment of its pathway. Arrows are two-way because the pipeline did not curate directions.

1. L-tyrosine:2-oxoglutarate aminotransferase, EC 2.6.1.1, 2.6.1.5, 2.6.1.57, 2.6.1.9
   2-oxoglutarate + L-tyrosine zwitterion <=> 3-(4-hydroxyphenyl)pyruvate + L-glutamate  (intracellular)
   Genes: PAQ_272

Subsystem: Ubiquinone and other terpenoid-quinone biosynthesis